A KEGG organism pathway
Organism: Corynebacterium sp. 22KM0430
Derived from the reference map by orthology, which does not show that the pathway is active here.
Only part of this genome's gene assignments is listed here.

Reactions:
  5'-Phosphoribosyl-N-formylglycinamide => 2-(Formamido)-N1-(5'-phosphoribosyl)acetamidine. ATP + 5'-Phosphoribosyl-N-formylglycinamide + L-Glutamine + H2O <=> ADP + Orthophosphate + 2-(Formamido)-N1-(5'-phosphoribosyl)acetamidine + L-Glutamate (R04463, EC 6.3.5.3). Catalysed by phosphoribosylformylglycinamidine synthase subunit PurL: purL (OLX12_09480).
  2-(Formamido)-N1-(5'-phosphoribosyl)acetamidine => Aminoimidazole ribotide. ATP + 2-(Formamido)-N1-(5'-phosphoribosyl)acetamidine <=> ADP + Orthophosphate + Aminoimidazole ribotide (R04208, EC 6.3.3.1). Catalysed by phosphoribosylformylglycinamidine cyclo-ligase: purM (OLX12_09400).
  Xanthosine 5'-phosphate => GMP. ATP + Xanthosine 5'-phosphate + Ammonia <=> AMP + Diphosphate + GMP (R01230, EC 6.3.5.2). Catalysed by GMP synthase (glutamine-hydrolysing): guaA (OLX12_02185).
  Xanthosine 5'-phosphate => GMP. ATP + Xanthosine 5'-phosphate + L-Glutamine + H2O <=> AMP + Diphosphate + GMP + L-Glutamate (R01231, EC 6.3.5.2). Catalysed by GMP synthase (glutamine-hydrolysing): guaA.
  Hypoxanthine => IMP. IMP + Diphosphate <=> Hypoxanthine + 5-Phospho-alpha-D-ribose 1-diphosphate (R01132, EC 2.4.2.8). Catalysed by hypoxanthine phosphoribosyltransferase: hpt (OLX12_09965).
  Xanthine => Xanthosine 5'-phosphate. Xanthosine 5'-phosphate + Diphosphate <=> Xanthine + 5-Phospho-alpha-D-ribose 1-diphosphate (R02142, EC 2.4.2.8). Catalysed by hypoxanthine phosphoribosyltransferase: hpt.
  Urea => HCO3- + Ammonia. Urea + 2 H2O <=> HCO3- + 2 Ammonia (R13420, EC 3.5.1.5). Catalysed by urease subunit alpha: ureC (OLX12_01365).
  Guanine => GMP. GMP + Diphosphate <=> Guanine + 5-Phospho-alpha-D-ribose 1-diphosphate (R01229, EC 2.4.2.8). Catalysed by hypoxanthine phosphoribosyltransferase: hpt.
  Sulfate => Adenylyl sulfate. ATP + Sulfate <=> Diphosphate + Adenylyl sulfate (R00529, EC 2.7.7.4). Catalysed by sulfate adenylyltransferase subunit 2: cysD (OLX12_10490).

The pathway described above: Purine metabolism - Corynebacterium sp. 22KM0430
KEGG pathway cork00230
Class: Metabolism > Nucleotide metabolism

Modules complete in this genome:
  De novo purine biosynthesis, PRPP + glutamine => IMP (M00048)
